A KEGG organism pathway
Organism: Arthrobacter sp. YC-RL1 (Prokaryotes > Bacteria > Actinomycetota > Arthrobacter)
Genes are placed on KEGG's reference pathway by orthology. The organism may not use every step.

Genes
  ATC04_08640: ribonuclease E [K08300; EC 3.1.26.12]
  eno (ATC04_14400): enolase [K01689; EC 4.2.1.11]
  ATC04_12885: polyribonucleotide nucleotidyltransferase [K00962; EC 2.7.7.8]
  ATC04_05615: cold-shock protein [K05592; EC 5.6.2.7]
  ATC04_15725: recombinase RecQ [K03654; EC 5.6.2.4]
  ATC04_11840: transcription termination factor Rho [K03628]
  ATC04_12730: ribonuclease [K12574; EC 3.1.-.-]
  dnaK (ATC04_04960): molecular chaperone DnaK [K04043]
  groEL (ATC04_06385): molecular chaperone GroEL [K04077; EC 5.6.1.7]
  groEL (ATC04_15320): molecular chaperone GroEL [K04077; EC 5.6.1.7]
  ATC04_05950: polyphosphate kinase [K00937; EC 2.7.4.1]
  ATC04_00715: CCA tRNA nucleotidyltransferase [K00974; EC 2.7.7.72, 3.1.3.-, 3.1.4.-]

The pathway described above: RNA degradation - Arthrobacter sp. YC-RL1
KEGG pathway ary03018
Class: Genetic Information Processing > Folding, sorting and degradation
